A KEGG organism pathway
Organism: Brucella suis ATCC 23445 (Prokaryotes > Bacteria > Alphaproteobacteria > Brucella)
Projected from a reference pathway through KEGG orthologs, so not all of it need apply to this organism.

Genes:
BSUIS_A1320: D-alanine--D-alanine ligase [K01921; EC 6.3.2.4]
BSUIS_A1480: D-alanine--D-alanine ligase [K01921; EC 6.3.2.4]
alr (BSUIS_B0915): alanine racemase [K01775; EC 5.1.1.1]
murF (BSUIS_A1487): UDP-N-acetylmuramoyl-tripeptide--D-alanyl-D-alanine ligase [K01929; EC 6.3.2.10]
mraY (BSUIS_A1486): phospho-N-acetylmuramoyl-pentapeptide-transferase [K01000; EC 2.7.8.13]
murG (BSUIS_A1483): undecaprenyldiphospho-muramoylpentapeptide beta-N-acetylglucosaminyltransferase [K02563; EC 2.4.1.227]

Name of this pathway: Vancomycin resistance - Brucella suis ATCC 23445
KEGG pathway bmt01502
Class: Human Diseases > Drug resistance: antimicrobial

Vancomycin (VCM) is a glycopeptide antibiotic agent that inhibits the synthesis of peptidolgycan in the production of bacterial cell walls. It is active in most Gram-positive bacteria and acts by binding to the D-Ala-D-Ala C-terminus of pentapeptide, thus blocking the addition of subunits to the peptidoglycan backbone. The resistance to VCM was first described among enterococci in the late 1980s in Europe. Subsequently, vancomycin-resistant enteococci (VRE) have been observed in many countries. The genes encoding resistance are carried on plasmids that can tranfer themselves from cell to cell and on tranponsons that can jump from plamids to the chromosome. Up to now, at least six resistance operon types are characterized, namely VanA, VanB, VanC, VanD, VanE and VanG. The VanA and VanB operons are detected on plasmids or in the chromosome, whereas the rest are found in the chromosome. In addition, Streptomyces, which is non-pathogenic, non-glycopeptide-producing actinomycete, also shows high-level resistance to VCM. In Streptomyces, novel genes (vanK and vanJ) are characterized with no counterparts found in the resistance clusters of pathogenic bacteria. The expression of vancomycin resistance pathway is induced by the VanS-VanR two component system, and D-Ala-D-Lac or D-Ala-D-Ser dipsipeptides are formed in place of D-Ala-D-Ala dipeptide. Thus, VCM cannot bind to pentadepsipeptide[D-Lac] or pentadepsipeptide[D-Ser]. The D-Ala-D-Lac variation shows high levels of resistance to VCM, especially in VanA type, wheras the D-Ala-D-Ser variation shows low levels of resistance. The modified pepidoglycan can interact with cross-linking enzymes (PBPs), thus cell wall is successfully formed.
